Drug metabolism in Streptococcus mutans 4SM1
Subsystem of AGORA2 Streptococcus mutans 4SM1, a genome-scale metabolic model of Streptococcus mutans 4SM1, version 2.01. It holds 4 reactions and 3 genes.

1. Chloramphenicol Microbiota nitroreduction (CAP_NR)
   Chloramphenicol + H+ + NADPH <=> H2O + NADP+ + Nitrosochloramphenicol  (cytosol)
   Genes: 857150.3.1720.peg or 857150.3.229.peg

2. Clonazepam Microbiota nitroreduction (CZP_NR)
   Clonazepam + 3 H+ + 3 NADPH <=> 7-Aminoclonazepam + 2 H2O + 3 NADP+  (cytosol)
   Genes: 857150.3.1720.peg or 857150.3.229.peg

3. Cytidine Deaminase (Gemcitabine) (DFDCYTDD)
   Gemcitabine + H2O + H+ => 2,2-Difluorodeoxyuridine + Ammonium  (cytosol)
   Genes: 857150.3.452.peg

4. Nitrazepam Microbiota nitroreduction (NZP_NR)
   3 H+ + 3 NADPH + Nitrazepam, Benzalin, Neozepam <=> 7-Amino Nitrozepam + 2 H2O + 3 NADP+  (cytosol)
   Genes: 857150.3.1720.peg or 857150.3.229.peg